Cardiolipin Biosynthesis CL(16:1(9Z)/14:0/18:0/22:5(4Z,7Z,10Z,13Z,16Z)) (SMP0283715)

Organism: Mus musculus
Category: Metabolite Pathway / Metabolic

Description:
Cardiolipin (CL) is an important component of the inner mitochondrial membrane where it constitutes about 20% of the total lipid composition. It is essential for the optimal function of numerous enzymes that are involved in mitochondrial energy metabolism (Wikipedia). Cardiolipin biosynthesis occurs mainly in the mitochondria, but there also exists an alternative synthesis route for CDP-diacylglycerol that takes place in the endoplasmic reticulum. This second route may supplement this pathway. All membrane-localized enzymes are coloured dark green in the image. First, dihydroxyacetone phosphate (or glycerone phosphate) from glycolysis is used by the cytosolic enzyme glycerol-3-phosphate dehydrogenase [NAD(+)] to synthesize sn-glycerol 3-phosphate. Second, the mitochondrial outer membrane enzyme glycerol-3-phosphate acyltransferase esterifies an acyl-group to the sn-1 position of sn-glycerol 3-phosphate to form 1-acyl-sn-glycerol 3-phosphate (lysophosphatidic acid or LPA). Third, the enzyme 1-acyl-sn-glycerol-3-phosphate acyltransferase converts LPA into phosphatidic acid (PA or 1,2-diacyl-sn-glycerol 3-phosphate) by esterifying an acyl-group to the sn-2 position of the glycerol backbone. PA is then transferred to the inner mitochondrial membrane to continue cardiolipin synthesis. Fourth, magnesium-dependent phosphatidate cytidylyltransferase catalyzes the conversion of PA into CDP-diacylglycerol. Fifth, CDP-diacylglycerol--glycerol-3-phosphate 3-phosphatidyltransferase synthesizes phosphatidylglycerophosphate (PGP). Sixth, phosphatidylglycerophosphatase and protein-tyrosine phosphatase dephosphorylates PGP to form phosphatidylglycerol (PG). Last, cardiolipin synthase catalyzes the synthesis of cardiolipin by transferring a phosphatidyl group from a second CDP-diacylglycerol to PG. It requires a divalent metal cation cofactor.

References:
PMID 3027100, PMID 3755721, PMID 3015943, PMID 1721057, PMID 16682971, PMID 16141072